One subsystem of Path2Models BMID000000142151, a genome-scale metabolic model of Treponema pallidum subsp. pallidum (strain Chicago): 5 reactions and 4 genes.
The model assigns no subsystems; reactions are grouped by the KEGG pathway of their KEGG reaction, so a group may be only a fragment of its pathway. Arrows are two-way because the pipeline did not curate directions.

reaction | equation | compartment | EC | gene rule | PMID
UDP-N-acetylmuramoyl-L-alanine:D-glutamate ligase(ADP-forming) | H(+) + ADP + phosphate + UDP-N-acetylmuramoyl-L-alanyl-D-glutamate(4-) <=> UDP-N-acetylmuramoyl-L-alaninate(3-) + ATP + D-glutamate | intracellular | 6.3.2.9 | TPChic_0903 | -
glutamate racemase | L-glutamate <=> D-glutamate | intracellular | 5.1.1.3 | TPChic_0406 | -
UDP-N-acetylmuramate:L-alanine ligase (ADP-forming) | H(+) + UDP-N-acetylmuramoyl-L-alaninate(3-) + ADP + phosphate <=> ATP + L-alanine zwitterion + UDP-N-acetyl-alpha-D-muramate | intracellular | 6.3.2.8 | TPChic_0341 | -
L-glutamate:NAD+ oxidoreductase (deaminating) | H2O + NAD(+) + L-glutamate <=> H(+) + NADH(2-) + NH4(+) + 2-oxoglutarate | intracellular | 1.4.1.2, 1.4.1.3, 1.4.1.4 | TPChic_0735 | -
L-Glutamate:NADP+ oxidoreductase (deaminating) | H2O + NADP(+) + L-glutamate <=> H(+) + NH4(+) + 2-oxoglutarate + NADPH | intracellular | 1.4.1.13, 1.4.1.2, 1.4.1.3, 1.4.1.4 | TPChic_0735 | -

Genes: TPChic_0341, TPChic_0903, TPChic_0406, TPChic_0735

Subsystem: D-Glutamine and D-glutamate metabolism